One subsystem of Lactobacillus vini DSM 20605 (Tjmoutinho/Lactobacillus), a genome-scale metabolic model of Liquorilactobacillus vini DSM 20605: 3 reactions and 7 genes.
The model file names no subsystems; reactions are grouped by the subsystem or pathway that their identifiers have in BiGG, VMH, KEGG or MetaCyc, so a group may be only a fragment of its pathway.

reaction | equation | compartment | EC | gene rule | PMID
ATP:acetate phosphotransferase | ATP + Acetate <=> ADP + Acetylphosphate | cytosol | 2.7.2.1, 2.7.2.15 | 1133569_._3_._peg_._1716 or 1133569_._3_._peg_._2174 or 1133569_._3_._peg_._2175 or 1133569_._3_._peg_._225 or 1133569_._3_._peg_._953 | -
acetyl-CoA:phosphate acetyltransferase | Phosphate + Acetyl-CoA <=> CoA + Acetylphosphate | cytosol | 2.3.1.8 | 1133569_._3_._peg_._1330 | -
L-arginine:taurine amidinotransferase | L-Arginine + Taurine <=> Ornithine + Taurocyamine | cytosol | 2.1.4.1 | 1133569_._3_._peg_._878 | -

Subsystem: Taurine and hypotaurine metabolism